# Biosynthesis of nucleotide sugars - Cyprinodon variegatus (sheepshead minnow)
KEGG pathway cvg01250
Organism: Cyprinodon variegatus (sheepshead minnow) (Eukaryotes > Animals > Fishes > other Teleostei)
The steps and any description are KEGG's general ones. This genome's genes are matched to them by orthology.
Class: Pathway map

CMP-Neu5Ac/Neu5Gc biosynthesis, animals, UDP-GlcNAc => CMP-Neu5Ac => CMP-Neu5Gc (module M00955, complete in this genome):
1. UDP-N-acetyl-alpha-D-glucosamine => N-Acetyl-D-mannosamine. UDP-N-acetyl-alpha-D-glucosamine + H2O <=> N-Acetyl-D-mannosamine + UDP (R00414, EC 3.2.1.183). Catalysed by bifunctional UDP-N-acetylglucosamine 2-epimerase / N-acetylmannosamine kinase: gne (107083439).
2. N-Acetyl-D-mannosamine => N-Acetyl-D-mannosamine 6-phosphate. ATP + N-Acetyl-D-mannosamine <=> ADP + N-Acetyl-D-mannosamine 6-phosphate (R02705, EC 2.7.1.60). Catalysed by bifunctional UDP-N-acetylglucosamine 2-epimerase / N-acetylmannosamine kinase: gne.
3. N-Acetyl-D-mannosamine 6-phosphate => N-Acetylneuraminate 9-phosphate. N-Acetylneuraminate 9-phosphate + Orthophosphate <=> N-Acetyl-D-mannosamine 6-phosphate + Phosphoenolpyruvate + H2O (R04435, EC 2.5.1.56, 2.5.1.57). Catalysed by sialic acid synthase: nansa (107083396), 107083415, 107083416.
4. N-Acetylneuraminate 9-phosphate => N-Acetylneuraminate. N-Acetylneuraminate 9-phosphate + H2O <=> N-Acetylneuraminate + Orthophosphate (R01805, EC 3.1.3.29). Catalysed by N-acylneuraminate-9-phosphatase: nanp (107088310).
5. N-Acetylneuraminate <=> CMP-N-acetylneuraminate. CTP + N-Acetylneuraminate <=> Diphosphate + CMP-N-acetylneuraminate (R01117, EC 2.7.7.43). Catalysed by N-acylneuraminate/3-deoxy-D-glycero-D-galacto-nononate cytidylyltransferase: 107083409, 107095092, 107104871, 107104876.
6. CMP-N-acetylneuraminate <=> CMP-N-glycoloylneuraminate. CMP-N-acetylneuraminate + 2 Ferrocytochrome b5 + Oxygen + 2 H+ <=> CMP-N-glycoloylneuraminate + 2 Ferricytochrome b5 + H2O (R01115, EC 1.14.18.2). Catalysed by CMP-N-acetylneuraminate monooxygenase: cmah (107099834).

UDP-GlcNAc biosynthesis, eukaryotes, Fru-6P => UDP-GlcNAc (module M00892, complete in this genome):
1. D-Fructose 6-phosphate => D-Glucosamine 6-phosphate. L-Glutamine + D-Fructose 6-phosphate <=> L-Glutamate + D-Glucosamine 6-phosphate (R00768, EC 2.6.1.16). Catalysed by glutamine---fructose-6-phosphate transaminase (isomerizing): gfpt1 (107093878), gfpt2 (107102107).
2. D-Glucosamine 6-phosphate => N-Acetyl-D-glucosamine 6-phosphate. Acetyl-CoA + D-Glucosamine 6-phosphate <=> CoA + N-Acetyl-D-glucosamine 6-phosphate (R02058, EC 2.3.1.4). Catalysed by glucosamine-phosphate N-acetyltransferase: gnpnat1 (107082748).
3. N-Acetyl-D-glucosamine 6-phosphate <=> N-Acetyl-alpha-D-glucosamine 1-phosphate (R08193, EC 5.4.2.3). Catalysed by phosphoacetylglucosamine mutase: pgm3 (107094470).
4. N-Acetyl-alpha-D-glucosamine 1-phosphate => UDP-N-acetyl-alpha-D-glucosamine. UTP + N-Acetyl-alpha-D-glucosamine 1-phosphate <=> Diphosphate + UDP-N-acetyl-alpha-D-glucosamine (R00416, EC 2.7.7.23). Catalysed by UDP-N-acetylglucosamine/UDP-N-acetylgalactosamine diphosphorylase: 107093920, uap1 (107099595).

UDP-Glc biosynthesis, Glc => UDP-Glc (module M00549, complete in this genome):
1. alpha-D-Glucose => alpha-D-Glucose 6-phosphate. ATP + alpha-D-Glucose <=> ADP + alpha-D-Glucose 6-phosphate (R01786, EC 2.7.1.1, 2.7.1.2). Catalysed by hexokinase: 107090296, 107092140, 107092161, hk2 (107094661), 107098687; glucokinase: gck (107089653).
2. alpha-D-Glucose 6-phosphate => D-Glucose 1-phosphate. D-Glucose 1-phosphate <=> alpha-D-Glucose 6-phosphate (R00959, EC 5.4.2.2). Catalysed by phosphoglucomutase: 107083608, pgm1 (107087235); phosphoglucomutase / phosphopentomutase: pgm2 (107085699).
3. D-Glucose 1-phosphate => UDP-glucose. UTP + D-Glucose 1-phosphate <=> Diphosphate + UDP-glucose (R00289, EC 2.7.7.9). Catalysed by UTP--glucose-1-phosphate uridylyltransferase: ugp2 (107088644), 107094036.

GDP-Man biosynthesis, Man => GDP-Man (module M01015, complete in this genome):
1. D-Mannose => D-Mannose 6-phosphate. ATP + D-Mannose <=> ADP + D-Mannose 6-phosphate (R01326, EC 2.7.1.1). Catalysed by hexokinase: 107090296, 107092140, 107092161, hk2, 107098687.
2. D-Mannose 6-phosphate <=> D-Mannose 1-phosphate (R01818, EC 5.4.2.8). Catalysed by phosphomannomutase: pmm2 (107082664), pmm1 (107093084).
3. D-Mannose 1-phosphate => GDP-mannose. GTP + D-Mannose 1-phosphate <=> Diphosphate + GDP-mannose (R00885, EC 2.7.7.13). Catalysed by mannose-1-phosphate guanylyltransferase: gmppb (107097995), gmppaa (107101501).

UDP-Gal biosynthesis, Gal => UDP-Gal (module M00554, complete in this genome):
1. alpha-D-Galactose => alpha-D-Galactose 1-phosphate. ATP + alpha-D-Galactose <=> ADP + alpha-D-Galactose 1-phosphate (R01092, EC 2.7.1.6). Catalysed by galactokinase: galk1 (107098463).
2. alpha-D-Galactose 1-phosphate => UDP-alpha-D-galactose. UDP-glucose + alpha-D-Galactose 1-phosphate <=> D-Glucose 1-phosphate + UDP-alpha-D-galactose (R00955, EC 2.7.7.12). Catalysed by UDPglucose--hexose-1-phosphate uridylyltransferase: galt (107098513).

GDP-L-Fuc biosynthesis, GDP-Man => GDP-L-Fuc (module M01016, complete in this genome):
1. GDP-mannose => GDP-4-dehydro-6-deoxy-D-mannose. GDP-mannose <=> GDP-4-dehydro-6-deoxy-D-mannose + H2O (R00888, EC 4.2.1.47). Catalysed by GDPmannose 4,6-dehydratase: gmds (107095654).
2. GDP-4-dehydro-6-deoxy-D-mannose => GDP-L-fucose. GDP-L-fucose + NADP+ <=> GDP-4-dehydro-6-deoxy-D-mannose + NADPH + H+ (R05692, EC 1.1.1.271). Catalysed by GDP-L-fucose synthase: tsta3 (107095666).

GDP-L-Fuc biosynthesis, L-Fuc => GDP-L-Fuc (module M01001, complete in this genome):
1. L-Fucose => L-Fucose 1-phosphate. ATP + L-Fucose <=> ADP + L-Fucose 1-phosphate (R03161, EC 2.7.1.52). Catalysed by fucokinase: fcsk (107100402).
2. L-Fucose 1-phosphate => GDP-L-fucose. GTP + L-Fucose 1-phosphate <=> Diphosphate + GDP-L-fucose (R01951, EC 2.7.7.30). Catalysed by fucose-1-phosphate guanylyltransferase: fpgt (107081983).

UDP-Xyl/L-Ara biosynthesis, UDP-Glc => UDP-Xyl => UDP-L-Ala (module M00997, partly present):
1. UDP-glucose => UDP-glucuronate. UDP-glucose + H2O + 2 NAD+ <=> UDP-glucuronate + 2 NADH + 2 H+ (R00286, EC 1.1.1.22). Catalysed by UDPglucose 6-dehydrogenase: ugdh (107099100).
2. UDP-glucuronate => UDP-D-xylose. UDP-glucuronate <=> UDP-D-xylose + CO2 (R01384, EC 4.1.1.35). Catalysed by UDP-glucuronate decarboxylase: uxs1 (107096903).
3. UDP-D-xylose <=> UDP-L-arabinose. Reaction R01473. No gene is listed for this step.

UDP-GlcA biosynthesis, myo-inositol => GlcA => UDP-GlcA (module M00994, partly present):
1. myo-Inositol => D-Glucuronate. myo-Inositol + Oxygen <=> D-Glucuronate + H2O (R01184, EC 1.13.99.1). Catalysed by inositol oxygenase: miox (107090564).
2. D-Glucuronate => D-Glucuronate 1-phosphate. ATP + D-Glucuronate <=> ADP + D-Glucuronate 1-phosphate (R01476, EC 2.7.1.43). Catalysed by glucuronokinase: gkup (107096218).
3. D-Glucuronate 1-phosphate => UDP-glucuronate. Reaction R01381. No gene is listed for this step.

Further reactions:
dTDP-glucose => dTDP-4-oxo-6-deoxy-D-glucose. dTDP-glucose <=> dTDP-4-oxo-6-deoxy-D-glucose + H2O (R06513, EC 4.2.1.46). Catalysed by dTDP-glucose 4,6-dehydratase: tgds (107102427).
D-Fructose 6-phosphate <=> D-Mannose 6-phosphate. D-Mannose 6-phosphate <=> D-Fructose 6-phosphate (R00772, EC 5.3.1.8). Catalysed by mannose-6-phosphate isomerase: mpi (107093203).
N-Acetyl-alpha-D-galactosamine 1-phosphate => UDP-N-acetyl-D-galactosamine. UTP + N-Acetyl-alpha-D-galactosamine 1-phosphate <=> Diphosphate + UDP-N-acetyl-D-galactosamine (R10183, EC 2.7.7.83). Catalysed by UDP-N-acetylglucosamine/UDP-N-acetylgalactosamine diphosphorylase: 107093920, uap1.
D-Mannose 6-phosphate => 3-Deoxy-D-glycero-D-galacto-non-2-ulopyranosonate 9-phosphate. Phosphoenolpyruvate + D-Mannose 6-phosphate + H2O <=> 3-Deoxy-D-glycero-D-galacto-non-2-ulopyranosonate 9-phosphate + Orthophosphate (R11439, EC 2.5.1.132). Catalysed by sialic acid synthase: nansa, 107083415, 107083416.
3-Deoxy-D-glycero-D-galacto-non-2-ulopyranosonate => CMP-3-deoxy-D-glycero-D-galacto-non-2-ulopyranosonate. CTP + 3-Deoxy-D-glycero-D-galacto-non-2-ulopyranosonate <=> Diphosphate + CMP-3-deoxy-D-glycero-D-galacto-non-2-ulopyranosonate (R11441, EC 2.7.7.92). Catalysed by N-acylneuraminate/3-deoxy-D-glycero-D-galacto-nononate cytidylyltransferase: 107083409, 107095092, 107104871, 107104876.
N-Acetyl-D-glucosamine => N-Acetyl-D-glucosamine 6-phosphate. ATP + N-Acetyl-D-glucosamine <=> ADP + N-Acetyl-D-glucosamine 6-phosphate (R01201, EC 2.7.1.59). Catalysed by N-acetylglucosamine kinase: nagk (107098304).
UDP-glucose <=> UDP-alpha-D-galactose (R00291, EC 5.1.3.2). Catalysed by UDP-glucose 4-epimerase: gale (107098679).
alpha-D-Glucose 6-phosphate <=> D-Fructose 6-phosphate (R13199, EC 5.3.1.9). Catalysed by glucose-6-phosphate isomerase: gpib (107088492), gpia (107099816).
D-Fructose => D-Fructose 6-phosphate. ATP + D-Fructose <=> ADP + D-Fructose 6-phosphate (R00760, EC 2.7.1.1). Catalysed by hexokinase: 107090296, 107092140, 107092161, hk2, 107098687.
D-Glucosamine => D-Glucosamine 6-phosphate. ATP + D-Glucosamine <=> ADP + D-Glucosamine 6-phosphate (R01961, EC 2.7.1.1). Catalysed by hexokinase: 107090296, 107092140, 107092161, hk2, 107098687.
N-Acetyl-D-galactosamine => N-Acetyl-alpha-D-galactosamine 1-phosphate. N-Acetyl-D-galactosamine + ATP <=> N-Acetyl-alpha-D-galactosamine 1-phosphate + ADP (R08967, EC 2.7.1.157). Catalysed by N-acetylgalactosamine kinase: galk2 (107087412).

Modules complete in this genome:
UDP-Glc biosynthesis, Glc => UDP-Glc (M00549)
UDP-Gal biosynthesis, Gal => UDP-Gal (M00554)
UDP-GlcNAc biosynthesis, eukaryotes, Fru-6P => UDP-GlcNAc (M00892)
CMP-Neu5Ac/Neu5Gc biosynthesis, animals, UDP-GlcNAc => CMP-Neu5Ac => CMP-Neu5Gc (M00955)
GDP-L-Fuc biosynthesis, GDP-Man => GDP-L-Fuc (M01016)
UDP-GlcNAc biosynthesis, GlcNAc => UDP-GlcNAc (M01003)
GDP-Man biosynthesis, Man => GDP-Man (M01015)
GDP-L-Fuc biosynthesis, L-Fuc => GDP-L-Fuc (M01001)
GDP-Man biosynthesis, Fru-6P => GDP-Man (M01000)
